One subsystem of BiGGr 562_30433, a genome-scale metabolic model of Escherichia coli (genome 562.30433): 3 reactions and 2 genes.
The model file names no subsystems; reactions are grouped by the subsystem or pathway that their identifiers have in BiGG, VMH, KEGG or MetaCyc, so a group may be only a fragment of its pathway.

1. guanylate cyclase, EC 4.6.1.1, 4.6.1.2
   GTP(4-) -> 3',5'-cyclic GMP(1-) + diphosphate(3-)  (cytosol)

2. guanosine-5'-triphosphate,3'-diphosphate diphosphatase, EC 3.6.1.11, 3.6.1.40
   guanosine 3'-diphosphate 5'-triphosphate(7-) + H2O -> hydron + phosphate + guanosine 3',5'-bis(diphosphate)(6-)  (cytosol)
   Genes: MEKAAHDD_04477

3. guanine deaminase, EC 3.5.4.3
   guanine + H2O + hydron -> ammonium + 7H-xanthine  (cytosol)
   Genes: MEKAAHDD_03455

Genes: MEKAAHDD_03455, MEKAAHDD_04477

Subsystem: Purine metabolism